AGORA2 Bacillus nov ERR2221302: Vitamin B12 metabolism
Organism: Bacillus nov ERR2221302
10 reactions and 3 genes.

reaction | equation | compartment | EC | gene rule | PMID
Cobinamide adenyltransferase | ATP + Cobinamide + H+ ⇌ Adenosyl cobinamide + triphosphate(5-) | cytosol | 2.5.1.17 | - | -
Adenosyl cobinamide kinase (GTP) | Adenosyl cobinamide + GTP → Adenosyl cobinamide phosphate + GDP + H+ | cytosol | 2.7.1.156 | - | -
Adenosyl cobinamide phosphate guanyltransferase | Adenosyl cobinamide phosphate + GTP + H+ → Adenosine-GDP-cobinamide + Diphosphate | cytosol | 2.7.1.156 | - | -
Adenosylcobalamin 5-phosphate synthase | Adenosine-GDP-cobinamide + N1-(alpha-D-ribosyl)-5,6-dimethylbenzimidazole → Adenosylcobalamin + GMP + H+ | cytosol | 3.1.3.73 | - | -
Oxygen Independent coproporphyrinogen-III oxidase | 2 S-Adenosyl-L-methionine + Coproporphyrinogen III → 2 CO2 + 2 5-Deoxyadenosine + 2 L-methionine + Protoporphyrinogen IX | cytosol | 1.3.99.22 | ERR2221302.contigs.RAST.CDS.6457 | -
alpha-ribazole 5-phosphate phosphatase | N1-(5-Phospho-alpha-D-ribosyl)-5,6-dimethylbenzimidazole + H2O → phosphate + N1-(alpha-D-ribosyl)-5,6-dimethylbenzimidazole | cytosol | 3.1.3.- | - | -
S adenosyl L methionine uroporphyrinogen III C methyltransferase | S-Adenosyl-L-methionine + Uroporphyrinogen III ⇌ S-Adenosyl-L-homocysteine + H+ + Precorrin 1 | cytosol | - | ERR2221302.contigs.RAST.CDS.327 or ERR2221302.contigs.RAST.CDS.4975 | -
S adenosyl L methionine precorrin 1 C methyltransferase | S-Adenosyl-L-methionine + Precorrin 1 ⇌ S-Adenosyl-L-homocysteine + dihydrosirohydrochlorin | cytosol | - | ERR2221302.contigs.RAST.CDS.327 or ERR2221302.contigs.RAST.CDS.4975 | -
sirohydrochlorin dehydrogenase (NAD) | dihydrosirohydrochlorin + NAD+ → H+ + NADH + sirohydrochlorin | cytosol | 1.3.1.76, 2.1.1.107 | - | -
sirohydrochlorin ferrochelatase | Fe2+ + sirohydrochlorin → 3 H+ + Siroheme | cytosol | 2.1.1.107, 1.3.1.76, 4.99.1.4 | - | -

Genes: ERR2221302.contigs.RAST.CDS.6457, ERR2221302.contigs.RAST.CDS.327, ERR2221302.contigs.RAST.CDS.4975